Valine, leucine and isoleucine degradation in Klebsiella michiganensis
Subsystem of 1134687.230 (emmamglass/ProbioticsAndWomensHealth), a genome-scale metabolic model of Klebsiella michiganensis. It holds 19 reactions and 20 genes.
The model file names no subsystems; reactions are grouped by the subsystem or pathway that their identifiers have in BiGG, VMH, KEGG or MetaCyc, so a group may be only a fragment of its pathway.
Gene identifiers with a prefix, such as sld:T261_0279, appear to be sequence matches in KEGG and can belong to other species.

1. (S)-Methylmalonate semialdehyde:NAD+ oxidoreductase (rxn32720_c), EC 1.2.1.3
   3-Oxo-2-methylpropanoate + H2O + NAD <-> Methylmalonate + NADH + 2 H+  (cytosol)
   Genes: sld:T261_0279

2. Valine Transaminase (rxn38055_c), EC 2.6.1.42, 2.6.1.6
   L-Valine + 2-Oxoglutarate <-> 3-Methyl-2-oxobutanoate + L-Glutamate  (cytosol)
   Genes: kom:HR38_15035 or koc:AB185_06320

3. Isoleucine Transaminase (rxn38053_c), EC 2.6.1.42
   L-Isoleucine + 2-Oxoglutarate <-> 3MOP + L-Glutamate  (cytosol)
   Genes: kom:HR38_15035 or koc:AB185_06320

4. BRANCHED-CHAINAMINOTRANSFERLEU-RXN (rxn38054_c), EC 2.6.1.42, 2.6.1.6, 2.6.1.67
   L-Leucine + 2-Oxoglutarate <-> 4MOP + L-Glutamate  (cytosol)
   Genes: kom:HR38_15035 or koc:AB185_06320

5. L-leucine:NAD+ oxidoreductase(deaminating) (rxn00804_c), EC 1.4.1.9
   L-Leucine + H2O + NAD <-> 4MOP + NADH + NH3 + H+  (cytosol)
   Genes: blas:BSY18_22

6. 3-methyl-2-oxobutanoate dehydrogenase, 4-Methyl-2-oxopentanoate transforming (rxn35554_c), EC 1.2.4.4
   TPP + H+ + 4MOP <-> 3-Methyl-1-hydroxybutyl-TPP + CO2  (cytosol)
   Genes: sta:STHERM_c19760

7. 3-methyl-2-oxobutanoate dehydrogenase, 3-Methyl-2-oxopentanoate transforming (rxn35553_c), EC 1.2.4.4
   TPP + H+ + 3MOP <-> 2-Methyl-1-hydroxybutyl-TPP + CO2  (cytosol)
   Genes: sta:STHERM_c19760

8. L-Valine:NAD+ oxidoreductase(deaminating) (rxn01045_c), EC 1.4.1.-, 1.4.1.23, 1.4.1.9
   H2O + NAD + L-Valine <-> NADH + NH3 + H+ + 3-Methyl-2-oxobutanoate  (cytosol)
   Genes: blas:BSY18_22

9. 3-methyl-2-oxobutanoate dehydrogenase (rxn35549_c), EC 1.2.4.4
   TPP + H+ + 3-Methyl-2-oxobutanoate <-> CO2 + 2-Methyl-1-hydroxypropyl-TPP  (cytosol)
   Genes: sta:STHERM_c19760

10. 3-methyl-2-oxobutanoate dehydrogenase, 2-Methyl-1-hydroxypropyl-ThPP transforming (rxn35551_c), EC 1.2.4.4
   2-Methyl-1-hydroxypropyl-TPP + Lipoamide <-> TPP + S-(2-Methylpropionyl)-dihydrolipoamide  (cytosol)
   Genes: sta:STHERM_c19760

11. (2S,3S)-3-hydroxy-2-methylbutanoyl-CoA:NAD+ oxidoreductase (rxn35545_c), EC 1.1.1.178, 1.1.1.35
   2-methyl-3-hydroxy-butyryl-CoA + NAD <-> 2-Methylacetoacetyl-CoA + NADH + H+  (cytosol)
   Genes: kok:KONIH1_20865 or kok:KONIH1_01305

12. Acetyl-Coa C-Acyltransferase (rxn33120_c), EC 2.3.1.16, 2.3.1.9
   CoA + 2-Methylacetoacetyl-CoA <-> Acetyl-CoA + Propionyl-CoA  (cytosol)
   Genes: koc:AB185_20100 or kox:KOX_07830 or koc:AB185_15455

13. Methylmalonate-Semialdehyde Dehydrogenase (Acylating) (rxn35548_c), EC 1.2.1.27
   NAD + CoA + (2S)-2-methyl-3-oxopropanoate <-> NADH + CO2 + Propionyl-CoA  (cytosol)
   Genes: kox:KOX_09140 or koe:A225_0548

14. (S)-3-Hydroxyisobutyryl-CoA hydro-lyase (rxn02949_c), EC 4.2.1.17
   Methacrylyl-CoA + H2O <-> (S)-3-Hydroxyisobutyryl-CoA  (cytosol)
   Genes: kok:KONIH1_20865 or dex:HWD60_13890 or kok:KONIH1_01305 or kll:BJF97_13660

15. 3-Hydroxy-2-methylpropanoate:NAD+ oxidoreductase (rxn35544_c), EC 1.1.1.31, 1.1.1.35
   (2R)-3-hydroxy-2-methylpropanoate + NAD <-> (2S)-2-methyl-3-oxopropanoate + NADH + H+  (cytosol)
   Genes: kok:KONIH1_20865 or now:GBF35_33965 or nen:NCHU2750_39990 or kok:KONIH1_01305 or agg:C1N71_08175

16. Unsaturated Acyl-Coa Hydratase (rxn37861_c), EC 4.2.1.17
   2-methyl-3-hydroxy-butyryl-CoA <-> Tiglyl-CoA + H2O  (cytosol)
   Genes: kok:KONIH1_20865 or dex:HWD60_13890 or kok:KONIH1_01305 or kll:BJF97_13660

17. (R)-Methylmalonyl-Coa Coa-Carbonylmutase (rxn20202_c), EC 5.4.99.2
   L-methylmalonyl-CoA <-> Succinyl-CoA  (cytosol)
   Genes: kok:KONIH1_24875

18. Isovaleryl-Coa Dehydrogenase (rxn27956_c), EC 1.3.8.4, 1.3.99.10, 1.3.99.3
   Isovaleryl-CoA + FAD <-> FADH2 + Dimethylacryloyl-CoA  (cytosol)
   Genes: flh:EJ997_05905 or rop:ROP_26640

19. Enoyl-Coa Hydratase, 3-Hydroxyisovaleryl-Coa Forming (rxn35541_c), EC 4.2.1.17
   Dimethylacryloyl-CoA + H2O <-> 3-Hydroxyisovaleryl-CoA  (cytosol)
   Genes: kok:KONIH1_20865 or dex:HWD60_13890 or kok:KONIH1_01305 or kll:BJF97_13660